# Metabolic pathways - Calditerrivibrio nitroreducens (part 2 of 5)
KEGG pathway cni01100
Organism: Calditerrivibrio nitroreducens (Prokaryotes > Bacteria > Deferribacterota > Calditerrivibrio)
Genes are placed on KEGG's reference pathway by orthology. The organism may not use every step.

## Biotin biosynthesis, pimeloyl-ACP/CoA => biotin (module M00123, complete in this genome)
5. Dethiobiotin <=> Biotin. Dethiobiotin + Sulfur donor + 2 S-Adenosyl-L-methionine + 2 e- + 2 H+ <=> Biotin + 2 L-Methionine + 2 5'-Deoxyadenosine (R01078, EC 2.8.1.6). Catalysed by biotin synthase: Calni_0118, Calni_1516.

## Adenine ribonucleotide biosynthesis, IMP => ADP,ATP (module M00049, complete in this genome)
1. IMP <=> N6-(1,2-Dicarboxyethyl)-AMP. GTP + IMP + L-Aspartate <=> GDP + Orthophosphate + N6-(1,2-Dicarboxyethyl)-AMP (R01135, EC 6.3.4.4). Catalysed by adenylosuccinate synthase: Calni_0375.
2. N6-(1,2-Dicarboxyethyl)-AMP <=> AMP. N6-(1,2-Dicarboxyethyl)-AMP <=> Fumarate + AMP (R01083, EC 4.3.2.2). Catalysed by adenylosuccinate lyase: Calni_0061.
3. AMP <=> ADP. ATP + AMP <=> 2 ADP (R00127, EC 2.7.4.3). Catalysed by adenylate kinase: Calni_1487.
4. ADP <=> ATP. ATP + NDP <=> ADP + Nucleoside triphosphate (R00331, EC 2.7.4.6). Catalysed by nucleoside-diphosphate kinase: Calni_1237.

## CMP-KDO biosynthesis, ribulose-5P => CMP-KDO (module M00063, complete in this genome)
1. D-Ribulose 5-phosphate <=> D-Arabinose 5-phosphate. D-Arabinose 5-phosphate <=> D-Ribulose 5-phosphate (R01530, EC 5.3.1.13). Catalysed by arabinose-5-phosphate isomerase: Calni_1435.
2. D-Arabinose 5-phosphate <=> 3-Deoxy-D-manno-octulosonate 8-phosphate. 3-Deoxy-D-manno-octulosonate 8-phosphate + Orthophosphate <=> Phosphoenolpyruvate + D-Arabinose 5-phosphate + H2O (R03254, EC 2.5.1.55). Catalysed by 2-dehydro-3-deoxyphosphooctonate aldolase (KDO 8-P synthase): Calni_1436.
3. 3-Deoxy-D-manno-octulosonate 8-phosphate <=> 3-Deoxy-D-manno-octulosonate. 3-Deoxy-D-manno-octulosonate 8-phosphate + H2O <=> 3-Deoxy-D-manno-octulosonate + Orthophosphate (R03350, EC 3.1.3.45). Catalysed by 3-deoxy-D-manno-octulosonate 8-phosphate phosphatase (KDO 8-P phosphatase): Calni_1434.
4. 3-Deoxy-D-manno-octulosonate <=> CMP-3-deoxy-D-manno-octulosonate. CTP + 3-Deoxy-D-manno-octulosonate <=> Diphosphate + CMP-3-deoxy-D-manno-octulosonate (R03351, EC 2.7.7.38). Catalysed by 3-deoxy-manno-octulosonate cytidylyltransferase (CMP-KDO synthetase): Calni_1438.

## Leucine biosynthesis, 2-oxoisovalerate => 2-oxoisocaproate (module M00432, complete in this genome)
1. 3-Methyl-2-oxobutanoic acid + Acetyl-CoA <=> alpha-Isopropylmalate. alpha-Isopropylmalate + CoA <=> Acetyl-CoA + 3-Methyl-2-oxobutanoic acid + H2O (R01213, EC 2.3.3.13). Catalysed by 2-isopropylmalate synthase: Calni_0490, Calni_0870.
2. alpha-Isopropylmalate => (2R,3S)-3-Isopropylmalate. alpha-Isopropylmalate <=> 2-Isopropylmaleate + H2O (R03968, EC 4.2.1.33). Catalysed by 3-isopropylmalate/(R)-2-methylmalate dehydratase large subunit: Calni_2034; 3-isopropylmalate/(R)-2-methylmalate dehydratase small subunit: Calni_2035. Then: (2R,3S)-3-Isopropylmalate <=> 2-Isopropylmaleate + H2O (R04001, EC 4.2.1.33). Catalysed by 3-isopropylmalate/(R)-2-methylmalate dehydratase large subunit: Calni_2034; 3-isopropylmalate/(R)-2-methylmalate dehydratase small subunit: Calni_2035.
3. (2R,3S)-3-Isopropylmalate <=> 4-Methyl-2-oxopentanoate. (2R,3S)-3-Isopropylmalate + NAD+ <=> (2S)-2-Isopropyl-3-oxosuccinate + NADH + H+ (R04426, EC 1.1.1.85). Catalysed by 3-isopropylmalate dehydrogenase: Calni_1247. Then: 4-Methyl-2-oxopentanoate + CO2 <=> (2S)-2-Isopropyl-3-oxosuccinate (R01652). Non-enzymatic.

## Fatty acid biosynthesis, initiation (module M00082, complete in this genome)
1. Acetyl-CoA <=> Malonyl-CoA. ATP + Acetyl-CoA + HCO3- <=> ADP + Orthophosphate + Malonyl-CoA (R00742, EC 6.4.1.2). Catalysed by acetyl-CoA carboxylase, biotin carboxylase subunit: biotin carboxylase (Calni_0235), Calni_0565; acetyl-CoA carboxylase carboxyl transferase subunit alpha: Calni_1067; acetyl-CoA carboxylase carboxyl transferase subunit beta: Calni_0050; acetyl-CoA carboxylase biotin carboxyl carrier protein: Calni_0234.
2. Malonyl-CoA <=> Malonyl-[acyl-carrier protein]. Malonyl-CoA + Acyl-carrier protein <=> CoA + Malonyl-[acyl-carrier protein] (R01626, EC 2.3.1.39). Catalysed by [acyl-carrier-protein] S-malonyltransferase: Calni_1224.
3. From the substrate of step 1: Acetyl-CoA <=> Acetyl-[acyl-carrier protein]. Reaction R01624. No gene is listed for this step.
4. Acetyl-[acyl-carrier protein] + Malonyl-[acyl-carrier protein] <=> Acetoacetyl-[acp]. Reaction R04355 (Calni_1227), as in step 1 of module M00083.
- Alternative to steps 3-4: Acetyl-CoA + Malonyl-[acyl-carrier protein] <=> Acetoacetyl-[acp]. Acetyl-CoA + Malonyl-[acyl-carrier protein] <=> Acetoacetyl-[acp] + CoA + CO2 (R10707, EC 2.3.1.180). Catalysed by 3-oxoacyl-[acyl-carrier-protein] synthase III: Calni_1223.

## Pyruvate oxidation, pyruvate => acetyl-CoA (module M00307, complete in this genome)
1. Pyruvate + Thiamin diphosphate => 2-(alpha-Hydroxyethyl)thiamine diphosphate. Pyruvate + Thiamin diphosphate <=> 2-(alpha-Hydroxyethyl)thiamine diphosphate + CO2 (R00014, EC 2.2.1.6). Catalysed by acetolactate synthase I/II/III large subunit: Calni_0832; acetolactate synthase I/III small subunit: Calni_0831.
2. 2-(alpha-Hydroxyethyl)thiamine diphosphate + Enzyme N6-(lipoyl)lysine => [Dihydrolipoyllysine-residue acetyltransferase] S-acetyldihydrolipoyllysine + Thiamin diphosphate. Reaction R03270. No gene is listed for this step.
3. [Dihydrolipoyllysine-residue acetyltransferase] S-acetyldihydrolipoyllysine => Acetyl-CoA + Enzyme N6-(dihydrolipoyl)lysine. Reaction R02569. No gene is listed for this step.
- Alternative to steps 1-3: Pyruvate <=> Acetyl-CoA. Pyruvate + CoA + NAD+ <=> Acetyl-CoA + CO2 + NADH + H+ (R00209, EC 1.2.1.104). Catalysed by dihydrolipoyl dehydrogenase: Calni_0875. Alternatively: 2 Reduced ferredoxin + Acetyl-CoA + CO2 + 2 H+ <=> 2 Oxidized ferredoxin + Pyruvate + CoA (R01196, EC 1.2.7.1, 1.2.7.11). Catalysed by 2-oxoglutarate/2-oxoacid ferredoxin oxidoreductase subunit alpha: Calni_0283, Calni_0465, Calni_1986; 2-oxoglutarate/2-oxoacid ferredoxin oxidoreductase subunit beta: Calni_0284, Calni_0466, Calni_1987; pyruvate-ferredoxin/flavodoxin oxidoreductase: Calni_0900. Alternatively: Pyruvate + CoA + Oxidized flavodoxin <=> Acetyl-CoA + CO2 + Reduced flavodoxin (R10866, EC 1.2.8.1). Catalysed by pyruvate-ferredoxin/flavodoxin oxidoreductase: Calni_0900.
4. Enzyme N6-(dihydrolipoyl)lysine <=> Enzyme N6-(lipoyl)lysine. Reaction R07618 (Calni_0875), as in step 3 of module M00011.

## dTDP-L-Rha biosynthesis, Glc-1P => dTDP-L-Rha (module M00793, complete in this genome)
1. D-Glucose 1-phosphate <=> dTDP-glucose. dTTP + D-Glucose 1-phosphate <=> Diphosphate + dTDP-glucose (R02328, EC 2.7.7.24). Catalysed by glucose-1-phosphate thymidylyltransferase: Calni_1183.
2. dTDP-glucose <=> dTDP-4-oxo-6-deoxy-D-glucose. dTDP-glucose <=> dTDP-4-oxo-6-deoxy-D-glucose + H2O (R06513, EC 4.2.1.46). Catalysed by dTDP-glucose 4,6-dehydratase: Calni_0053, Calni_1180.
3. dTDP-4-oxo-6-deoxy-D-glucose <=> dTDP-4-dehydro-beta-L-rhamnose (R06514, EC 5.1.3.13). Catalysed by dTDP-4-dehydrorhamnose 3,5-epimerase: Calni_1162, Calni_1182.
4. dTDP-4-dehydro-beta-L-rhamnose <=> dTDP-L-rhamnose. dTDP-L-rhamnose + NADP+ <=> dTDP-4-dehydro-beta-L-rhamnose + NADPH + H+ (R02777, EC 1.1.1.133). Catalysed by dTDP-4-dehydrorhamnose reductase: Calni_1181.

## Proline biosynthesis, glutamate => proline (module M00015, complete in this genome)
1. L-Glutamate <=> L-Glutamyl 5-phosphate. ATP + L-Glutamate <=> ADP + L-Glutamyl 5-phosphate (R00239, EC 2.7.2.11). Catalysed by glutamate 5-kinase: Calni_1260.
2. L-Glutamyl 5-phosphate <=> L-Glutamate 5-semialdehyde. L-Glutamate 5-semialdehyde + Orthophosphate + NADP+ <=> L-Glutamyl 5-phosphate + NADPH + H+ (R03313, EC 1.2.1.41). Catalysed by glutamate-5-semialdehyde dehydrogenase: Calni_1259.
3. L-Glutamate 5-semialdehyde <=> (S)-1-Pyrroline-5-carboxylate. L-Glutamate 5-semialdehyde <=> (S)-1-Pyrroline-5-carboxylate + H2O (R03314). Non-enzymatic.
4. (S)-1-Pyrroline-5-carboxylate <=> L-Proline. L-Proline + NADP+ <=> (S)-1-Pyrroline-5-carboxylate + NADPH + H+ (R01251, EC 1.5.1.2). Catalysed by pyrroline-5-carboxylate reductase: Calni_1188.

## UDP-Glc biosynthesis, Glc => UDP-Glc (module M00549, complete in this genome)
1. alpha-D-Glucose <=> alpha-D-Glucose 6-phosphate. Reaction R01786 (Calni_1083), as in step 1 of module M00001.
2. alpha-D-Glucose 6-phosphate <=> D-Glucose 1-phosphate. D-Glucose 1-phosphate <=> alpha-D-Glucose 6-phosphate (R00959, EC 5.4.2.2). Catalysed by phosphoglucomutase: Calni_1989; phosphomannomutase / phosphoglucomutase: Calni_1381.
3. D-Glucose 1-phosphate <=> UDP-glucose. UTP + D-Glucose 1-phosphate <=> Diphosphate + UDP-glucose (R00289, EC 2.7.7.9). Catalysed by UTP--glucose-1-phosphate uridylyltransferase: Calni_1635.

## Phosphatidylethanolamine (PE) biosynthesis, PA => PS => PE (module M00093, complete in this genome)
1. Phosphatidate <=> CDP-diacylglycerol. CTP + Phosphatidate <=> Diphosphate + CDP-diacylglycerol (R01799, EC 2.7.7.41). Catalysed by phosphatidate cytidylyltransferase: Calni_2000.
2. CDP-diacylglycerol <=> Phosphatidylserine. CDP-diacylglycerol + L-Serine <=> CMP + Phosphatidylserine (R01800, EC 2.7.8.8). Catalysed by CDP-diacylglycerol---serine O-phosphatidyltransferase: Calni_0491.
3. Phosphatidylserine <=> Phosphatidylethanolamine. Phosphatidylserine <=> Phosphatidylethanolamine + CO2 (R02055, EC 4.1.1.65). Catalysed by phosphatidylserine decarboxylase: Calni_0492, Calni_1620.

## Arginine biosynthesis, ornithine => arginine (module M00844, complete in this genome)
1. Carbamoyl phosphate + L-Ornithine <=> L-Citrulline. Carbamoyl phosphate + L-Ornithine <=> Orthophosphate + L-Citrulline (R01398, EC 2.1.3.3). Catalysed by ornithine carbamoyltransferase: Calni_0742.
2. L-Citrulline + L-Aspartate <=> N-(L-Arginino)succinate. ATP + L-Citrulline + L-Aspartate <=> AMP + Diphosphate + N-(L-Arginino)succinate (R01954, EC 6.3.4.5). Catalysed by argininosuccinate synthase: Calni_0743.
3. N-(L-Arginino)succinate <=> L-Arginine + Fumarate. N-(L-Arginino)succinate <=> Fumarate + L-Arginine (R01086, EC 4.3.2.1). Catalysed by argininosuccinate lyase: Calni_0255.

## Cysteine biosynthesis, serine => cysteine (module M00021, complete in this genome)
1. L-Serine <=> O-Acetyl-L-serine. L-Serine + Acetyl-CoA <=> O-Acetyl-L-serine + CoA (R00586, EC 2.3.1.30). Catalysed by serine O-acetyltransferase: Calni_0617.
2. O-Acetyl-L-serine + Hydrogen sulfide <=> L-Cysteine. O-Acetyl-L-serine + Hydrogen sulfide <=> L-Cysteine + Acetate (R00897, EC 2.5.1.47). Catalysed by cysteine synthase: Calni_0436.

## Phosphate acetyltransferase-acetate kinase pathway, acetyl-CoA => acetate (module M00579, complete in this genome)
1. Acetyl-CoA <=> Acetyl phosphate. Acetyl-CoA + Orthophosphate <=> CoA + Acetyl phosphate (R00230, EC 2.3.1.8). Catalysed by phosphate acetyltransferase: Calni_0766.
2. Acetyl phosphate <=> Acetate. ATP + Acetate <=> ADP + Acetyl phosphate (R00315, EC 2.7.2.1). Catalysed by acetate kinase: Calni_0765.

## CAM (Crassulacean acid metabolism), light (module M00169, complete in this genome)
1. (S)-Malate <=> Pyruvate + CO2. (S)-Malate + NADP+ <=> Pyruvate + CO2 + NADPH + H+ (R00216, EC 1.1.1.40). Catalysed by malate dehydrogenase (oxaloacetate-decarboxylating)(NADP+): Calni_1022.
2. Pyruvate <=> Phosphoenolpyruvate. ATP + Pyruvate + Orthophosphate <=> AMP + Phosphoenolpyruvate + Diphosphate (R00206, EC 2.7.9.1). Catalysed by pyruvate, orthophosphate dikinase: Calni_2058.

## Proline degradation, proline => glutamate (module M00970, complete in this genome)
1. L-Proline <=> (S)-1-Pyrroline-5-carboxylate. L-Proline + Quinone <=> (S)-1-Pyrroline-5-carboxylate + Hydroquinone (R01253, EC 1.5.5.2). Catalysed by proline dehydrogenase: Calni_0884.
2. (S)-1-Pyrroline-5-carboxylate <=> L-Glutamate 5-semialdehyde. L-Glutamate 5-semialdehyde <=> (S)-1-Pyrroline-5-carboxylate + H2O (R03314). Non-enzymatic.
3. L-Glutamate 5-semialdehyde <=> L-Glutamate. L-Glutamate 5-semialdehyde + NADP+ + H2O <=> L-Glutamate + NADPH + H+ (R13148, EC 1.2.1.88). Catalysed by 1-pyrroline-5-carboxylate dehydrogenase: Calni_0885.

## GDP-L-Fuc biosynthesis, GDP-Man => GDP-L-Fuc (module M01016, complete in this genome)
1. GDP-mannose <=> GDP-4-dehydro-6-deoxy-D-mannose. GDP-mannose <=> GDP-4-dehydro-6-deoxy-D-mannose + H2O (R00888, EC 4.2.1.47). Catalysed by GDPmannose 4,6-dehydratase: Calni_1168, Calni_1961.
2. GDP-4-dehydro-6-deoxy-D-mannose <=> GDP-L-fucose. GDP-L-fucose + NADP+ <=> GDP-4-dehydro-6-deoxy-D-mannose + NADPH + H+ (R05692, EC 1.1.1.271). Catalysed by GDP-L-fucose synthase: Calni_1166, Calni_1962.

## UDP-GlcA/GalA biosynthesis, UDP-Glc => UDP-GlcA => UDP-GalA (module M00999, complete in this genome)
1. UDP-glucose <=> UDP-glucuronate. UDP-glucose + H2O + 2 NAD+ <=> UDP-glucuronate + 2 NADH + 2 H+ (R00286, EC 1.1.1.22). Catalysed by UDPglucose 6-dehydrogenase: Calni_2007.
2. UDP-glucuronate <=> UDP-D-galacturonate (R01385, EC 5.1.3.6). Catalysed by UDP-glucuronate 4-epimerase: Calni_0408.

## Cobalamin biosynthesis, anaerobic, uroporphyrinogen III => sirohydrochlorin => cobyrinate a,c-diamide (module M00924, partly present)
1. Uroporphyrinogen III <=> Precorrin 2. 2 S-Adenosyl-L-methionine + Uroporphyrinogen III <=> 2 S-Adenosyl-L-homocysteine + Precorrin 2 (R03194, EC 2.1.1.107). Catalysed by uroporphyrin-III C-methyltransferase: Calni_2115.
2. Precorrin 2 <=> Sirohydrochlorin. Precorrin 2 + NAD+ <=> Sirohydrochlorin + NADH + H+ (R03947, EC 1.3.1.76). Catalysed by precorrin-2 dehydrogenase: Calni_2122.
3. Sirohydrochlorin <=> Cobalt-sirohydrochlorin. Sirohydrochlorin + Cobalt ion <=> Cobalt-sirohydrochlorin + 2 H+ (R05807, EC 4.99.1.3). Catalysed by sirohydrochlorin cobaltochelatase: Calni_2111.
4. Cobalt-sirohydrochlorin <=> Cobalt-factor III. Cobalt-sirohydrochlorin + S-Adenosyl-L-methionine <=> Cobalt-factor III + S-Adenosyl-L-homocysteine (R05808, EC 2.1.1.151). Catalysed by precorrin-2/cobalt-factor-2 C20-methyltransferase: Calni_2116.
5. Cobalt-factor III <=> Cobalt-precorrin 4. S-Adenosyl-L-methionine + Cobalt-factor III + Reduced acceptor <=> S-Adenosyl-L-homocysteine + Cobalt-precorrin 4 + Acceptor (R11580, EC 2.1.1.272). Catalysed by precorrin-3B C17-methyltransferase / cobalt-factor III methyltransferase: Calni_2127.
6. Cobalt-precorrin 4 <=> Cobalt-precorrin 5A. Cobalt-precorrin 4 + S-Adenosyl-L-methionine <=> Cobalt-precorrin 5A + S-Adenosyl-L-homocysteine (R05810, EC 2.1.1.271). Catalysed by precorrin-4/cobalt-precorrin-4 C11-methyltransferase: Calni_2125.
7. Cobalt-precorrin 5A <=> Cobalt-precorrin 5B. Cobalt-precorrin 5A + H2O <=> Cobalt-precorrin 5B + Acetaldehyde (R07772, EC 3.7.1.12). Catalysed by cobalt-precorrin 5A hydrolase: Calni_2126.
8. Cobalt-precorrin 5B <=> Cobalt-precorrin 6. Cobalt-precorrin 5B + S-Adenosyl-L-methionine <=> Cobalt-precorrin 6 + S-Adenosyl-L-homocysteine (R07773, EC 2.1.1.195). Catalysed by cobalt-precorrin-5B (C1)-methyltransferase: Calni_2123.
9. Cobalt-precorrin 6 <=> Cobalt-dihydro-precorrin 6. Cobalt-precorrin 6 + NADH + H+ <=> Cobalt-dihydro-precorrin 6 + NAD+ (R05812, EC 1.3.1.106). Catalysed by precorrin-6A/cobalt-precorrin-6A reductase: Calni_2118.
10. Cobalt-dihydro-precorrin 6 <=> Cobalt-precorrin 7. Reaction R07774. No gene is listed for this step.
11. Cobalt-precorrin 7 <=> Cobalt-precorrin 8. Cobalt-precorrin 7 + S-Adenosyl-L-methionine <=> Cobalt-precorrin 8 + S-Adenosyl-L-homocysteine (R07775, EC 2.1.1.289). Catalysed by cobalt-precorrin-7 (C5)-methyltransferase: Calni_2124.
12. Cobalt-precorrin 8 <=> Cobyrinate (R05814, EC 5.4.99.60). Catalysed by precorrin-8X/cobalt-precorrin-8 methylmutase: Calni_2117.
13. Cobyrinate <=> Cob(II)yrinate a,c diamide. Cobyrinate + 2 L-Glutamine + 2 ATP + 2 H2O <=> Cob(II)yrinate a,c diamide + 2 L-Glutamate + 2 ADP + 2 Orthophosphate (R05815, EC 6.3.5.11). Catalysed by cobyrinic acid a,c-diamide synthase: Calni_2110.

## De novo purine biosynthesis, PRPP + glutamine => IMP (module M00048, partly present)
1. 5-Phospho-alpha-D-ribose 1-diphosphate + L-Glutamine <=> 5-Phosphoribosylamine. 5-Phosphoribosylamine + Diphosphate + L-Glutamate <=> L-Glutamine + 5-Phospho-alpha-D-ribose 1-diphosphate + H2O (R01072, EC 2.4.2.14). Catalysed by amidophosphoribosyltransferase: Calni_1055.
2. 5-Phosphoribosylamine <=> 5'-Phosphoribosylglycinamide. ATP + 5-Phosphoribosylamine + Glycine <=> ADP + Orthophosphate + 5'-Phosphoribosylglycinamide (R04144, EC 6.3.4.13). Catalysed by phosphoribosylamine---glycine ligase: Calni_1079.
3. 5'-Phosphoribosylglycinamide <=> 5'-Phosphoribosyl-N-formylglycinamide. 10-Formyltetrahydrofolate + 5'-Phosphoribosylglycinamide <=> Tetrahydrofolate + 5'-Phosphoribosyl-N-formylglycinamide (R04325, EC 2.1.2.2). Catalysed by phosphoribosylglycinamide formyltransferase 1: Calni_0660.
4. 5'-Phosphoribosyl-N-formylglycinamide <=> 2-(Formamido)-N1-(5'-phosphoribosyl)acetamidine. ATP + 5'-Phosphoribosyl-N-formylglycinamide + L-Glutamine + H2O <=> ADP + Orthophosphate + 2-(Formamido)-N1-(5'-phosphoribosyl)acetamidine + L-Glutamate (R04463, EC 6.3.5.3). Catalysed by phosphoribosylformylglycinamidine synthase subunit PurS: Calni_1058; phosphoribosylformylglycinamidine synthase subunit PurQ / glutaminase: Calni_1057; phosphoribosylformylglycinamidine synthase subunit PurL: Calni_1056.
5. 2-(Formamido)-N1-(5'-phosphoribosyl)acetamidine <=> Aminoimidazole ribotide. ATP + 2-(Formamido)-N1-(5'-phosphoribosyl)acetamidine <=> ADP + Orthophosphate + Aminoimidazole ribotide (R04208, EC 6.3.3.1). Catalysed by phosphoribosylformylglycinamidine cyclo-ligase: Calni_0659.
6. Aminoimidazole ribotide <=> 5-Carboxyamino-1-(5-phospho-D-ribosyl)imidazole. Reaction R07404. No gene is listed for this step.
7. 5-Carboxyamino-1-(5-phospho-D-ribosyl)imidazole <=> 1-(5-Phospho-D-ribosyl)-5-amino-4-imidazolecarboxylate (R07405, EC 5.4.99.18). Catalysed by 5-(carboxyamino)imidazole ribonucleotide mutase: Calni_1791.
8. 1-(5-Phospho-D-ribosyl)-5-amino-4-imidazolecarboxylate <=> 1-(5'-Phosphoribosyl)-5-amino-4-(N-succinocarboxamide)-imidazole. ATP + 1-(5-Phospho-D-ribosyl)-5-amino-4-imidazolecarboxylate + L-Aspartate <=> ADP + Orthophosphate + 1-(5'-Phosphoribosyl)-5-amino-4-(N-succinocarboxamide)-imidazole (R04591, EC 6.3.2.6). Catalysed by phosphoribosylaminoimidazole-succinocarboxamide synthase: Calni_0601.
9. 1-(5'-Phosphoribosyl)-5-amino-4-(N-succinocarboxamide)-imidazole <=> 1-(5'-Phosphoribosyl)-5-amino-4-imidazolecarboxamide. 1-(5'-Phosphoribosyl)-5-amino-4-(N-succinocarboxamide)-imidazole <=> Fumarate + 1-(5'-Phosphoribosyl)-5-amino-4-imidazolecarboxamide (R04559, EC 4.3.2.2). Catalysed by adenylosuccinate lyase: Calni_0061.
10. 1-(5'-Phosphoribosyl)-5-amino-4-imidazolecarboxamide <=> 1-(5'-Phosphoribosyl)-5-formamido-4-imidazolecarboxamide. 10-Formyltetrahydrofolate + 1-(5'-Phosphoribosyl)-5-amino-4-imidazolecarboxamide <=> Tetrahydrofolate + 1-(5'-Phosphoribosyl)-5-formamido-4-imidazolecarboxamide (R04560, EC 2.1.2.3). Catalysed by phosphoribosylaminoimidazolecarboxamide formyltransferase / IMP cyclohydrolase: IMP cyclohydrolase (Calni_1080).
11. 1-(5'-Phosphoribosyl)-5-formamido-4-imidazolecarboxamide <=> IMP. IMP + H2O <=> 1-(5'-Phosphoribosyl)-5-formamido-4-imidazolecarboxamide (R01127, EC 3.5.4.10). Catalysed by phosphoribosylaminoimidazolecarboxamide formyltransferase / IMP cyclohydrolase: IMP cyclohydrolase.

## Tetrahydrofolate biosynthesis, GTP => THF (module M00126, partly present)
1. GTP <=> Formamidopyrimidine nucleoside triphosphate. GTP + H2O <=> Formamidopyrimidine nucleoside triphosphate (R00428, EC 3.5.4.16). Catalysed by GTP cyclohydrolase IB: Calni_0405.
2. Formamidopyrimidine nucleoside triphosphate <=> 2,5-Diaminopyrimidine nucleoside triphosphate. Formamidopyrimidine nucleoside triphosphate + H2O <=> 2,5-Diaminopyrimidine nucleoside triphosphate + Formate (R05046, EC 3.5.4.16). Catalysed by GTP cyclohydrolase IB: Calni_0405.
3. 2,5-Diaminopyrimidine nucleoside triphosphate <=> 2,5-Diamino-6-(5'-triphosphoryl-3',4'-trihydroxy-2'-oxopentyl)-amino-4-oxopyrimidine (R05048, EC 3.5.4.16). Catalysed by GTP cyclohydrolase IB: Calni_0405.
4. 2,5-Diamino-6-(5'-triphosphoryl-3',4'-trihydroxy-2'-oxopentyl)-amino-4-oxopyrimidine <=> 7,8-Dihydroneopterin 3'-triphosphate. 7,8-Dihydroneopterin 3'-triphosphate + H2O <=> 2,5-Diamino-6-(5'-triphosphoryl-3',4'-trihydroxy-2'-oxopentyl)-amino-4-oxopyrimidine (R04639, EC 3.5.4.16). Catalysed by GTP cyclohydrolase IB: Calni_0405.
5. 7,8-Dihydroneopterin 3'-triphosphate <=> Dihydroneopterin phosphate. Reaction R04638. No gene is listed for this step.
6. Dihydroneopterin phosphate <=> 7,8-Dihydroneopterin. Reaction R04621. No gene is listed for this step.
- Alternative to steps 5-6: 7,8-Dihydroneopterin 3'-triphosphate <=> 7,8-Dihydroneopterin. 7,8-Dihydroneopterin 3'-triphosphate + 3 H2O <=> 7,8-Dihydroneopterin + 3 Orthophosphate (R04620, EC 3.1.3.1). Catalysed by alkaline phosphatase: Calni_1618.
7. 7,8-Dihydroneopterin <=> 6-(Hydroxymethyl)-7,8-dihydropterin. Reaction R03504. No gene is listed for this step.
8. 6-(Hydroxymethyl)-7,8-dihydropterin <=> 6-Hydroxymethyl-7,8-dihydropterin diphosphate. ATP + 6-(Hydroxymethyl)-7,8-dihydropterin <=> AMP + 6-Hydroxymethyl-7,8-dihydropterin diphosphate (R03503, EC 2.7.6.3). Catalysed by 2-amino-4-hydroxy-6-hydroxymethyldihydropteridine diphosphokinase: Calni_0874.
9. From the product of step 7: 6-(Hydroxymethyl)-7,8-dihydropterin <=> Dihydropteroate. 6-(Hydroxymethyl)-7,8-dihydropterin + 4-Aminobenzoate <=> Dihydropteroate + H2O (R03066, EC 2.5.1.15). Catalysed by dihydropteroate synthase: Calni_1444.
10. From the product of step 8: 6-Hydroxymethyl-7,8-dihydropterin diphosphate <=> Dihydropteroate. 6-Hydroxymethyl-7,8-dihydropterin diphosphate + 4-Aminobenzoate <=> Diphosphate + Dihydropteroate (R03067, EC 2.5.1.15). Catalysed by dihydropteroate synthase: Calni_1444.
11. Dihydropteroate <=> Dihydrofolate. ATP + Dihydropteroate + L-Glutamate <=> ADP + Orthophosphate + Dihydrofolate (R02237, EC 6.3.2.12, 6.3.2.17). Catalysed by dihydrofolate synthase / folylpolyglutamate synthase: Calni_0051.
12. Dihydrofolate <=> Tetrahydrofolate. Reaction R00936 or R00939. No gene is listed for this step.

## Heme biosynthesis, plants and bacteria, glutamate => heme (module M00121, partly present)
1. L-Glutamate <=> L-Glutamyl-tRNA(Glu). tRNA(Glu) + L-Glutamate + ATP <=> L-Glutamyl-tRNA(Glu) + Diphosphate + AMP (R05578, EC 6.1.1.24). Catalysed by nondiscriminating glutamyl-tRNA synthetase: Calni_2047.
2. L-Glutamyl-tRNA(Glu) <=> (S)-4-Amino-5-oxopentanoate. L-Glutamyl-tRNA(Glu) + NADPH + H+ <=> (S)-4-Amino-5-oxopentanoate + tRNA(Glu) + NADP+ (R04109, EC 1.2.1.70). Catalysed by glutamyl-tRNA reductase: Calni_1982.
3. (S)-4-Amino-5-oxopentanoate <=> 5-Aminolevulinate. 5-Aminolevulinate <=> (S)-4-Amino-5-oxopentanoate (R02272, EC 5.4.3.8). Catalysed by glutamate-1-semialdehyde 2,1-aminomutase: Calni_1475, Calni_1542, Calni_1908.
4. 5-Aminolevulinate <=> Porphobilinogen. 2 5-Aminolevulinate <=> Porphobilinogen + 2 H2O (R00036, EC 4.2.1.24). Catalysed by porphobilinogen synthase: Calni_0182.
5. Porphobilinogen <=> Hydroxymethylbilane. 4 Porphobilinogen + H2O <=> Hydroxymethylbilane + 4 Ammonia (R00084, EC 2.5.1.61). Catalysed by hydroxymethylbilane synthase: Calni_1981.
6. Hydroxymethylbilane <=> Uroporphyrinogen III. Hydroxymethylbilane <=> Uroporphyrinogen III + H2O (R03165, EC 4.2.1.75). Catalysed by uroporphyrinogen-III synthase: Calni_1980.
7. Uroporphyrinogen III <=> Coproporphyrinogen III. Uroporphyrinogen III <=> Coproporphyrinogen III + 4 CO2 (R03197, EC 4.1.1.37). Catalysed by uroporphyrinogen decarboxylase: Calni_1756.
8. Coproporphyrinogen III <=> Protoporphyrinogen IX. Reaction R03220 or R06895. No gene is listed for this step.
9. Protoporphyrinogen IX <=> Protoporphyrin. Protoporphyrinogen IX + 3 Oxygen <=> Protoporphyrin + 3 Hydrogen peroxide (R03222, EC 1.3.3.4). Catalysed by protoporphyrinogen/coproporphyrinogen III oxidase: Calni_0746.
10. Protoporphyrin <=> Heme. Protoporphyrin + Fe2+ <=> Heme + 2 H+ (R00310, EC 4.98.1.1). Catalysed by protoporphyrin/coproporphyrin ferrochelatase: Calni_1757.

## Cobalamin biosynthesis, cobyrinate a,c-diamide => cobalamin (module M00122, partly present)
1. Cob(II)yrinate a,c diamide <=> Adenosyl cobyrinate a,c diamide. 2 ATP + 2 Cob(II)yrinate a,c diamide + [Reduced NADPH---hemoprotein reductase] <=> 2 Triphosphate + 2 Adenosyl cobyrinate a,c diamide + [Oxidized NADPH---hemoprotein reductase] (R12184, EC 2.5.1.17). Catalysed by cob(I)alamin adenosyltransferase: Calni_1215.
2. Adenosyl cobyrinate a,c diamide <=> Adenosyl cobyrinate hexaamide. Adenosyl cobyrinate a,c diamide + 4 L-Glutamine + 4 ATP + 4 H2O <=> Adenosyl cobyrinate hexaamide + 4 L-Glutamate + 4 Orthophosphate + 4 ADP (R05225, EC 6.3.5.10). Catalysed by adenosylcobyric acid synthase: Calni_2120.
3. Adenosyl cobyrinate hexaamide <=> Adenosyl cobinamide. ATP + Adenosyl cobyrinate hexaamide + (R)-1-Aminopropan-2-ol <=> ADP + Orthophosphate + Adenosyl cobinamide (R07302, EC 6.3.1.10). Catalysed by adenosylcobinamide-phosphate synthase: Calni_2121.
4. Adenosyl cobinamide <=> Adenosyl cobinamide phosphate. Adenosyl cobinamide + ATP <=> Adenosyl cobinamide phosphate + ADP (R05221, EC 2.7.1.156). Catalysed by adenosylcobinamide kinase / adenosylcobinamide-phosphate guanylyltransferase: Calni_1885. Alternatively: Adenosyl cobinamide + GTP <=> Adenosyl cobinamide phosphate + GDP (R06558, EC 2.7.1.156). Catalysed by adenosylcobinamide kinase / adenosylcobinamide-phosphate guanylyltransferase: Calni_1885.
- Alternative to steps 3-4: Adenosyl cobyrinate hexaamide <=> Adenosyl cobinamide phosphate. Adenosyl cobyrinate hexaamide + D-1-Aminopropan-2-ol O-phosphate + ATP <=> Adenosyl cobinamide phosphate + ADP + Orthophosphate (R06529, EC 6.3.1.10). Catalysed by adenosylcobinamide-phosphate synthase: Calni_2121.
5. Adenosyl cobinamide phosphate <=> Adenosine-GDP-cobinamide. Adenosyl cobinamide phosphate + GTP <=> Adenosine-GDP-cobinamide + Diphosphate (R05222, EC 2.7.7.62). Catalysed by adenosylcobinamide kinase / adenosylcobinamide-phosphate guanylyltransferase: Calni_1885.
6. New starting compound: Dimethylbenzimidazole <=> N1-(5-Phospho-alpha-D-ribosyl)-5,6-dimethylbenzimidazole. Nicotinate D-ribonucleotide + Dimethylbenzimidazole <=> Nicotinate + N1-(5-Phospho-alpha-D-ribosyl)-5,6-dimethylbenzimidazole + H+ (R04148, EC 2.4.2.21). Catalysed by nicotinate-nucleotide--dimethylbenzimidazole phosphoribosyltransferase: Calni_1887.
7. N1-(5-Phospho-alpha-D-ribosyl)-5,6-dimethylbenzimidazole <=> alpha-Ribazole. Reaction R04594. No gene is listed for this step.
8. Adenosine-GDP-cobinamide + alpha-Ribazole <=> Cobamide coenzyme. Cobamide coenzyme + GMP <=> Adenosine-GDP-cobinamide + alpha-Ribazole (R05223, EC 2.7.8.26). Catalysed by adenosylcobinamide-GDP ribazoletransferase: Calni_1888.

## Riboflavin biosynthesis, plants and bacteria, GTP => riboflavin/FMN/FAD (module M00125, partly present)
1. GTP <=> 2,5-Diamino-6-(5-phospho-D-ribosylamino)pyrimidin-4(3H)-one. GTP + 4 H2O <=> Formate + 2,5-Diamino-6-(5-phospho-D-ribosylamino)pyrimidin-4(3H)-one + 2 Orthophosphate (R00425, EC 3.5.4.25). Catalysed by 3,4-dihydroxy 2-butanone 4-phosphate synthase / GTP cyclohydrolase II: GTP cyclohydrolase II (Calni_1658).
2. 2,5-Diamino-6-(5-phospho-D-ribosylamino)pyrimidin-4(3H)-one <=> 5-Amino-6-(5'-phosphoribosylamino)uracil. 2,5-Diamino-6-(5-phospho-D-ribosylamino)pyrimidin-4(3H)-one + H2O <=> 5-Amino-6-(5'-phosphoribosylamino)uracil + Ammonia (R03459, EC 3.5.4.26). Catalysed by diaminohydroxyphosphoribosylaminopyrimidine deaminase / 5-amino-6-(5-phosphoribosylamino)uracil reductase: Calni_1660.
3. 5-Amino-6-(5'-phosphoribosylamino)uracil <=> 5-Amino-6-(5'-phospho-D-ribitylamino)uracil. 5-Amino-6-(5'-phospho-D-ribitylamino)uracil + NADP+ <=> 5-Amino-6-(5'-phosphoribosylamino)uracil + NADPH + H+ (R03458, EC 1.1.1.193). Catalysed by diaminohydroxyphosphoribosylaminopyrimidine deaminase / 5-amino-6-(5-phosphoribosylamino)uracil reductase: Calni_1660.
4. 5-Amino-6-(5'-phospho-D-ribitylamino)uracil <=> 5-Amino-6-(1-D-ribitylamino)uracil. Reaction R07280. No gene is listed for this step.
5. New starting compound: D-Ribulose 5-phosphate <=> L-3,4-Dihydroxybutan-2-one 4-phosphate. D-Ribulose 5-phosphate <=> L-3,4-Dihydroxybutan-2-one 4-phosphate + Formate (R07281, EC 4.1.99.12). Catalysed by 3,4-dihydroxy 2-butanone 4-phosphate synthase / GTP cyclohydrolase II: GTP cyclohydrolase II.
6. 5-Amino-6-(1-D-ribitylamino)uracil + L-3,4-Dihydroxybutan-2-one 4-phosphate <=> 6,7-Dimethyl-8-(D-ribityl)lumazine. 5-Amino-6-(1-D-ribitylamino)uracil + L-3,4-Dihydroxybutan-2-one 4-phosphate <=> 6,7-Dimethyl-8-(D-ribityl)lumazine + 2 H2O + Orthophosphate (R04457, EC 2.5.1.78). Catalysed by 6,7-dimethyl-8-ribityllumazine synthase: Calni_1657.
7. 6,7-Dimethyl-8-(D-ribityl)lumazine <=> Riboflavin. 2 6,7-Dimethyl-8-(D-ribityl)lumazine <=> Riboflavin + 5-Amino-6-(1-D-ribitylamino)uracil (R00066, EC 2.5.1.9). Catalysed by riboflavin synthase: Calni_1659.
8. Riboflavin <=> FMN. ATP + Riboflavin <=> ADP + FMN (R00549, EC 2.7.1.26). Catalysed by riboflavin kinase / FMN adenylyltransferase: Calni_0475.
9. FMN <=> FAD. ATP + FMN <=> Diphosphate + FAD (R00161, EC 2.7.7.2). Catalysed by riboflavin kinase / FMN adenylyltransferase: Calni_0475.

## Histidine biosynthesis, PRPP => histidine (module M00026, partly present)
1. 5-Phospho-alpha-D-ribose 1-diphosphate <=> 1-(5-Phospho-D-ribosyl)-ATP. 1-(5-Phospho-D-ribosyl)-ATP + Diphosphate <=> ATP + 5-Phospho-alpha-D-ribose 1-diphosphate (R01071, EC 2.4.2.17). Catalysed by ATP phosphoribosyltransferase: Calni_0299; ATP phosphoribosyltransferase regulatory subunit: Calni_0374.
2. 1-(5-Phospho-D-ribosyl)-ATP <=> Phosphoribosyl-AMP. 1-(5-Phospho-D-ribosyl)-ATP + H2O <=> Phosphoribosyl-AMP + Diphosphate (R04035, EC 3.6.1.31). Catalysed by phosphoribosyl-ATP pyrophosphohydrolase: Calni_0265.
3. Phosphoribosyl-AMP <=> 5-(5-Phospho-D-ribosylaminoformimino)-1-(5-phosphoribosyl)-imidazole-4-carboxamide. Reaction R04037. No gene is listed for this step.
4. 5-(5-Phospho-D-ribosylaminoformimino)-1-(5-phosphoribosyl)-imidazole-4-carboxamide <=> N-(5'-Phospho-D-1'-ribulosylformimino)-5-amino-1-(5''-phospho-D-ribosyl)-4-imidazolecarboxamide (R04640, EC 5.3.1.16). Catalysed by phosphoribosylformimino-5-aminoimidazole carboxamide ribotide isomerase: Calni_1939.
5. N-(5'-Phospho-D-1'-ribulosylformimino)-5-amino-1-(5''-phospho-D-ribosyl)-4-imidazolecarboxamide <=> D-erythro-1-(Imidazol-4-yl)glycerol 3-phosphate. N-(5'-Phospho-D-1'-ribulosylformimino)-5-amino-1-(5''-phospho-D-ribosyl)-4-imidazolecarboxamide + L-Glutamine <=> D-erythro-1-(Imidazol-4-yl)glycerol 3-phosphate + 1-(5'-Phosphoribosyl)-5-amino-4-imidazolecarboxamide + L-Glutamate (R04558, EC 4.3.2.10). Catalysed by imidazole glycerol-phosphate synthase subunit HisF: Calni_0266; imidazole glycerol-phosphate synthase subunit HisH: Calni_1940.
6. D-erythro-1-(Imidazol-4-yl)glycerol 3-phosphate <=> 3-(Imidazol-4-yl)-2-oxopropyl phosphate. D-erythro-1-(Imidazol-4-yl)glycerol 3-phosphate <=> 3-(Imidazol-4-yl)-2-oxopropyl phosphate + H2O (R03457, EC 4.2.1.19). Catalysed by imidazoleglycerol-phosphate dehydratase: Calni_1941.
7. 3-(Imidazol-4-yl)-2-oxopropyl phosphate <=> L-Histidinol phosphate. L-Histidinol phosphate + 2-Oxoglutarate <=> 3-(Imidazol-4-yl)-2-oxopropyl phosphate + L-Glutamate (R03243, EC 2.6.1.9). Catalysed by histidinol-phosphate aminotransferase: Calni_0089.
8. L-Histidinol phosphate <=> L-Histidinol. Reaction R03013. No gene is listed for this step.
9. L-Histidinol <=> L-Histidinal. L-Histidinol + NAD+ <=> L-Histidinal + NADH + H+ (R03012, EC 1.1.1.23). Catalysed by histidinol dehydrogenase: Calni_1277.
10. L-Histidinal <=> L-Histidine. L-Histidinal + H2O + NAD+ <=> L-Histidine + NADH + H+ (R01163, EC 1.1.1.23). Catalysed by histidinol dehydrogenase: Calni_1277.

## Deoxyribonucleotide biosynthesis, ADP/GDP/CDP/UDP => dATP/dGTP/dCTP/dUTP (module M00053, partly present)
1. ADP <=> dADP. dADP + Thioredoxin disulfide + H2O <=> Thioredoxin + ADP (R02017, EC 1.17.4.1). Catalysed by ribonucleoside-diphosphate reductase alpha chain: Calni_0614.
2. dADP <=> dATP. ATP + dADP <=> ADP + dATP (R01137, EC 2.7.4.6). Catalysed by nucleoside-diphosphate kinase: Calni_1237.
3. New starting compound: GDP <=> dGDP. dGDP + Thioredoxin disulfide + H2O <=> GDP + Thioredoxin (R02019, EC 1.17.4.1). Catalysed by ribonucleoside-diphosphate reductase alpha chain: Calni_0614.
4. dGDP <=> dGTP. ATP + dGDP <=> ADP + dGTP (R01857, EC 2.7.4.6). Catalysed by nucleoside-diphosphate kinase: Calni_1237.
5. New starting compound: CDP <=> dCDP. dCDP + Thioredoxin disulfide + H2O <=> Thioredoxin + CDP (R02024, EC 1.17.4.1). Catalysed by ribonucleoside-diphosphate reductase alpha chain: Calni_0614.
6. dCDP <=> dCTP. ATP + dCDP <=> ADP + dCTP (R02326, EC 2.7.4.6). Catalysed by nucleoside-diphosphate kinase: Calni_1237.
7. New starting compound: UDP <=> dUDP. dUDP + Thioredoxin disulfide + H2O <=> Thioredoxin + UDP (R02018, EC 1.17.4.1). Catalysed by ribonucleoside-diphosphate reductase alpha chain: Calni_0614.
8. dUDP <=> dUTP. ATP + dUDP <=> ADP + dUTP (R02331, EC 2.7.4.6). Catalysed by nucleoside-diphosphate kinase: Calni_1237.

## KDO2-lipid A biosynthesis, Raetz pathway, LpxL-LpxM type (module M00060, partly present)
1. UDP-N-acetyl-alpha-D-glucosamine <=> UDP-3-O-(3-hydroxytetradecanoyl)-N-acetylglucosamine. (3R)-3-Hydroxytetradecanoyl-[acyl-carrier protein] + UDP-N-acetyl-alpha-D-glucosamine <=> Acyl-carrier protein + UDP-3-O-(3-hydroxytetradecanoyl)-N-acetylglucosamine (R04567, EC 2.3.1.129). Catalysed by UDP-N-acetylglucosamine acyltransferase: Calni_0304.
